Path2Models BMID000000142032: Ethylbenzene degradation
Organism: Rhodobacter sphaeroides (strain ATCC 17025 / ATH 2.4.3)
1 reaction and 1 gene.
The model assigns no subsystems; reactions are grouped by the KEGG pathway of their KEGG reaction, so a group may be only a fragment of its pathway. Arrows are two-way because the pipeline did not curate directions.

1. R05440, EC 1.14.12.-
   H(+) + NADH(2-) + ethylbenzene + dioxygen <=> cis-1,2-dihydro-3-ethylcatechol + NAD(+)  (intracellular)
   Genes: Rsph17025_3006
   KEGG R05440